One subsystem of Path2Models BMID000000141534, a genome-scale metabolic model of Desulfobulbus propionicus (strain ATCC 33891 / DSM 2032 / 1pr3): 1 reaction and 2 genes.
The model assigns no subsystems; reactions are grouped by the KEGG pathway of their KEGG reaction, so a group may be only a fragment of its pathway. Arrows are two-way because the pipeline did not curate directions.

- H(+) + NADH(2-) + 4'-hydroxyacetophenone <=> 4-(1-hydroxyethyl)phenol + NAD(+) in the intracellular. R06891 (EC 1.1.1.-), encoded by Despr_0976 or Despr_1210.

Subsystem: Bisphenol degradation